1206730.4 (emmamglass/ProbioticsAndWomensHealth): Reactions with no subsystem
Organism: Nocardia higoensis NBRC 100133
120 reactions and 254 genes.
Gene identifiers with a prefix, such as gfo:GFO_2283, appear to be sequence matches in KEGG and can belong to other species.

1. CTP:tRNA cytidylyltransferase, EC 2.7.7.72
   CTP + tRNA with a 3' cytidine <-> tRNA with a 3' CC + PPi + H+  (cytosol)
   Genes: gfo:GFO_2283 or noe:CLI64_08300 or mar:MAE_32190 or fva:FV113G1_20550

2. ATP:tRNA adenylyltransferase, EC 2.7.7.72
   tRNA with a 3' CC + ATP <-> tRNA with a 3' CCA end + PPi + H+  (cytosol)
   Genes: gfo:GFO_2283 or noe:CLI64_08300 or mar:MAE_32190 or fva:FV113G1_20550

3. 2-Propyn-1-al:NAD+ oxidoreductase, EC 1.2.1.3
   2-Propyn-1-al + H2O + NAD <-> Propynoate + NADH + 2 H+  (cytosol)
   Genes: gor:KTR9_2839 or satk:SA2016_3865 or nfa:NFA_46630 or tfu:Tfu_0744 or nsl:BOX37_18225 or nfa:NFA_9820 or mter:4434518_02943 or actw:F7P10_38390 or nfr:ERS450000_04384 or sqz:FQU76_02815 or rav:AAT18_05545 or sld:T261_0279 or gta:BCM27_18990 or mpa:MAP_0755 or gom:D7316_03234

4. Citrate Oxaloacetate-Lyase (Forming Acetate From The Pro-S Carboxymethyl Group Of Citrate), EC 4.1.3.6
   Citrate <-> Oxaloacetate + Acetate  (cytosol)
   Genes: aey:CDG81_17585 or nfa:NFA_47160 or noz:DMB37_03095 or nfa:NFA_50410 or gom:D7316_03242 or sfa:Sfla_4794 or rpy:Y013_25515 or nno:NONO_c62680

5. O3-Acetyl-L-serine acetate-lyase (adding hydrogen sulfide), EC 2.5.1.47, 2.5.1.49
   H2S2O3 + O-Acetyl-L-serine + trdrd <-> trdox + Acetate + H+ + Sulfite + L-Cysteine  (cytosol)
   Genes: nfa:NFA_35960 or nfr:ERS450000_04736 or pfla:Pflav_073950

6. Hydrogen Sulfide Nadp Oxidoreductase
   3 H2O + NADP + H2S <-> NADPH + 5 H+ + Sulfite  (cytosol)
   Genes: dpg:DESPIGER_1696 or pdk:PADK2_23495 or nfa:NFA_51300 or salj:SMD11_1042

7. O-Succinylhomoserine (Thiol)-Lyase, EC 2.5.1.48
   L-Cysteine + O-Succinyl-L-homoserine -> Cystathionine + Succinate + H+  (cytosol)
   Genes: nfr:ERS450000_05088

8. Protein biosynthesis
   0.5 L-Alanine + 0.25 L-Arginine + 0.5 L-Asparagine + 0.5 L-Aspartate + 0.05 L-Cysteine + 0.25 L-Glutamine + 0.5 L-Glutamate + 0.5 Glycine + 0.05 L-Histidine + 0.5 L-Isoleucine + 0.5 L-Leucine + 0.5 L-Lysine + 0.25 L-Methionine + 0.5 L-Phenylalanine + 0.25 L-Proline + 0.5 L-Serine + 0.5 L-Threonine + 0.05 L-Tryptophan + 0.25 L-Tyrosine + 0.5 L-Valine + H2O + 20 ATP -> Protein biosynthesis + 20 ADP + 20 Phosphate  (cytosol)

9. Biomass Reaction
   0.4 Protein biosynthesis + 0.15 RNA transcription + 0.05 DNA replication + 0.05 Lipid + 0.2 Cofactor Pool + 20 H2O + 20 ATP -> Biomass + 20 ADP + 20 Phosphate  (cytosol)

10. (3R)-3-hydroxyacyl-CoA hydro-lyase, EC 4.2.1.119
   (R)-3-Hydroxyacyl-CoA <-> trans-2-Enoyl-CoA + H2O  (cytosol)
   Genes: nmg:Nmag_3411 or nas:GCU68_16465 or htu:Htur_2338 or pcay:FRD00_09620

11. dTDPglucose 4-epimerase, EC 5.1.3.2
   dTDPglucose <-> dTDP-galactose  (cytosol)
   Genes: ncy:NOCYR_2961 or nfa:NFA_37800 or kfl:Kfla_2495 or mgk:FSB76_29105 or nfr:ERS450000_04709 or mea:Mex_1p5070 or sth:STH1370 or src:M271_02920 or mtu:Rv0806c or sphr:BSY17_2332 or hsn:DV733_15610 or led:BBK82_37960 or ncy:NOCYR_3089

12. Cyanoglycoside glucohydrolase, EC 3.2.1.21
   Cyanoglycoside + H2O <-> Cyanohydrin + D-Glucose  (cytosol)
   Genes: nfr:ERS450000_01475 or noa:BKM31_32915 or mfol:DXT68_14260 or lxy:O159_27230 or nfa:NFA_29580

13. 2-oxoglutarate synthase, EC 1.2.7.3
   CO2 + H+ + Succinyl-CoA + Reducedferredoxin <-> CoA + 2-Oxoglutarate + Oxidizedferredoxin  (cytosol)
   Genes: nfa:NFA_36610 or nfa:NFA_36600

14. Hydrogen-sulfide:ferredoxin oxidoreductase, EC 1.8.7.1
   7 H+ + Selenite + 6 Reducedferredoxin <-> 3 H2O + Selenide + 6 Oxidizedferredoxin  (cytosol)
   Genes: nfa:NFA_14190

15. (FeFe)-hydrogenase, EC 1.12.7.2, 1.12.99.-
   2 H+ + 2 Reducedferredoxin <-> 2 Oxidizedferredoxin + H2  (cytosol)
   Genes: ppd:Ppro_3524 or mka:MK0267 or thg:TCELL_1277 or barc:AOA65_1722 or bih:BIP78_0246

16. Zeta Carotene Hydrogen Donor Oxygen Oxidoreductase
   Neurosporene + H2 -> zeta-Carotene  (cytosol)
   Genes: nfr:ERS450000_02377 or nfr:ERS450000_01501 or pbh:AAW51_2467 or nfa:NFA_43990 or sphm:G432_07840

17. rxn41598_c, EC 1.18.6.2
   40 H2O + 40 ATP + N2 + 12 Reduced-ferredoxins <-> 40 ADP + 40 Phosphate + 2 NH3 + 26 H+ + 3 H2 + 12 Oxidized-ferredoxins  (cytosol)

18. Sterol Nadph Oxygen Oxidoreductase 14 Methyl Cleaving
   2 Obtusifoliol + 2 NADPH + 3 O2 -> 2 delta8,14 -Sterol + 2 H2O + 2 NADP + 2 Formate + 4 H+  (cytosol)
   Genes: kak:Kalk_07360 or mmai:sS8_2580 or sini:GT972_07865 or gpb:HDN1F_11100 or samy:DB32_006288 or nar:Saro_3659 or nfa:NFA_25890 or mrm:A7982_00879 or metu:GNH96_14140

19. Lanosterol Nadph Oxygen Oxidoreductase 14 Methyl Cleaving
   2 Lanosterol + 2 NADPH + 3 O2 -> 2 4,4-Dimethyl-5alpha-cholesta-8,14,24-trien-3beta-ol + 2 H2O + 2 NADP + 2 Formate + 4 H+  (cytosol)
   Genes: kak:Kalk_07360 or mmai:sS8_2580 or sini:GT972_07865 or gpb:HDN1F_11100 or samy:DB32_006288 or nar:Saro_3659 or nfa:NFA_25890 or mrm:A7982_00879 or metu:GNH96_14140

20. Dihydrolipoamide Dehydrogenase, EC 1.8.1.4
   Dihydrolipoamide + NAD <-> Lipoamide + NADH + H+  (cytosol)
   Genes: hsn:DV733_05575 or nfr:ERS450000_04616 or dru:Desru_3401 or ntp:CRH09_11370 or gea:GARCT_01080

21. PYRUVATEDECARB-RXN, EC 1.2.4.1
   Pyruvate + H+ + Lipoamide -> S-Acetyldihydrolipoamide + CO2  (cytosol)
   Genes: nsr:NS506_04413 or nbr:O3I_019200 or nfr:ERS450000_02547 or nfa:NFA_10210 or nsr:NS506_04412 or nfa:NFA_10220 or nah:F5544_18900

22. 3-Methyl-2-Oxobutanoate:Lipoamide Oxidoreductase(Decarboxylating And Acceptor-2-Methylpropanoylating), EC 1.2.4.4
   H+ + 3-Methyl-2-oxobutanoate + Lipoamide -> S-(2-Methylpropionyl)-dihydrolipoamide + CO2  (cytosol)
   Genes: sfc:Spiaf_2502 or sta:STHERM_c19760 or nfa:NFA_35780

23. 2-oxoisovalerate dehydrogenase, putative / 3-methyl-2-oxobutanoate dehydrogenase, putative / branched-chain alpha-keto acid dehydrogenase E1 alpha subunit, putative, EC 1.2.4.4
   2-Oxo-3-methylvalerate + H+ + Lipoamide <-> S-(2-Methylbutanoyl)-dihydrolipoamide + CO2  (cytosol)
   Genes: sfc:Spiaf_2502 or sta:STHERM_c19760 or nfa:NFA_35780

24. N-Acetylmuramoyl-Ala amidohydrolase, EC 3.5.1.28
   N-Acetylmuramoyl-Ala + H2O <-> N-Acetyl-D-muramoate + L-Alanine  (cytosol)
   Genes: car:cauri_1972 or lys:LBYS11_15145 or nfr:ERS450000_05594 or micg:GJV80_20440 or dtn:DTL3_1149 or bmyc:DJ92_603 or mpro:BJP34_26000 or roc:HF520_02550 or nfa:NFA_56640

25. Methanol Hydrogen Peroxide Oxidoreductase, EC 1.11.1.21, 1.11.1.6, 1.11.1.7
   Methanol + H2O2 -> Formaldehyde + 2 H2O  (cytosol)
   Genes: nfa:NFA_55390 or rsa:RSal33209_0845 or nbr:O3I_021945 or nfr:ERS450000_01138

26. Acetaldehyde oxime hydro-lyase, EC 4.99.1.5
   Aldoxime <-> H2O + R-CN  (cytosol)
   Genes: noh:G5V57_16060

27. Monocarboxylic acid amide hydro-lyase, EC 4.2.1.84
   Monocarboxylic acid amide <-> H2O + R-CN  (cytosol)
   Genes: shy:SHJG_0832

28. rxn03282, EC 1.1.1.1
   5beta-Cholestane-3alpha,7alpha,26-triol + NAD <-> NADH + H+ + 3alpha,7alpha-Dihydroxy-5beta-cholestan-26-al  (cytosol)
   Genes: nfa:NFA_38820 or paus:NCTC13651_01146 or btk:BT9727_0165 or rpb:RPB_1148 or hma:pNG7278

29. 3alpha,7alpha-Dihydroxy-5beta-cholestan-26-al:NAD+ oxidoreductase, EC 1.2.1.3
   3alpha,7alpha-Dihydroxy-5beta-cholestan-26-al + H2O + NAD <-> 3alpha,7alpha-Dihydroxy-5beta-cholestanate + NADH + 2 H+  (cytosol)
   Genes: gor:KTR9_2839 or satk:SA2016_3865 or nfa:NFA_46630 or tfu:Tfu_0744 or nsl:BOX37_18225 or nfa:NFA_9820 or mter:4434518_02943 or actw:F7P10_38390 or nfr:ERS450000_04384 or sqz:FQU76_02815 or rav:AAT18_05545 or sld:T261_0279 or gta:BCM27_18990 or mpa:MAP_0755 or gom:D7316_03234

30. 4-amino-4-deoxy-alpha-L-arabinopyranosyl ditrans,octacis-undecaprenyl phosphate:KDO2-lipid A 4-amino-4-deoxy-alpha-L-arabinopyranosyltransferase, EC 2.4.2.43
   kdo2-lipid a + Undecaprenyl phosphate alpha-L-Ara4N <-> alpha-Kdo-(2->4)-alpha-Kdo-(2->6)-[4-P-L-Ara4N]-lipid A + (2Z,6Z,10Z,14Z,18Z,22Z,26Z,30Z,34E,38E)-3,7,11,15,19,23,27,31,35,39,43-undecamethyltetratetraconta-2,6,10,14,18,22,26,30,34,38,42-undecaen-1-yl phosphate  (cytosol)
   Genes: acu:Atc_2592

31. Undecaprenyl Phosphate-Alpha-L-Ara4N Transferase, EC 2.4.2.43
   Lipid IV(A) + Undecaprenyl phosphate alpha-L-Ara4N <-> Lipid IIA + (2Z,6Z,10Z,14Z,18Z,22Z,26Z,30Z,34E,38E)-3,7,11,15,19,23,27,31,35,39,43-undecamethyltetratetraconta-2,6,10,14,18,22,26,30,34,38,42-undecaen-1-yl phosphate  (cytosol)
   Genes: acu:Atc_2592

32. Undecaprenyl Phosphate-Alpha-L-Ara4N Transferase, EC 2.4.2.43
   kdo2-lipid iva + Undecaprenyl phosphate alpha-L-Ara4N <-> 4'-alpha-L-Ara4N-alpha-KDO-(2->4)-alpha-KDO-(2->6)-lipid IVA + (2Z,6Z,10Z,14Z,18Z,22Z,26Z,30Z,34E,38E)-3,7,11,15,19,23,27,31,35,39,43-undecamethyltetratetraconta-2,6,10,14,18,22,26,30,34,38,42-undecaen-1-yl phosphate  (cytosol)
   Genes: acu:Atc_2592

33. UDP-glucose:ditrans,octacis-undecaprenyl-phosphate glucose phosphotransferase, EC 2.7.8.31
   (2Z,6Z,10Z,14Z,18Z,22Z,26Z,30Z,34E,38E)-3,7,11,15,19,23,27,31,35,39,43-undecamethyltetratetraconta-2,6,10,14,18,22,26,30,34,38,42-undecaen-1-yl phosphate + UDP-glucose <-> alpha-D-Glucopyranosyl-diphospho-ditrans,octacis-undecaprenol + UMP  (cytosol)
   Genes: xca:xcc-b100_1714

34. 4-Carboxy-4-hydroxy-2-oxoadipate hydro-lyase, EC 4.2.1.80
   4-Carboxy-4-hydroxy-2-oxoadipate <-> 4-Carboxy-2-oxo-3-hexenedioate + H2O  (cytosol)
   Genes: gom:D7316_02539 or rop:ROP_34180 or nfa:NFA_4650

35. Protein N6 Octanoyl Lysine Sulfur Sulfurtransferase
   2 S + Protein N6-(octanoyl)lysine + S-Adenosyl-L-methionine <-> L-Methionine + 5'-Deoxyadenosine + Protein N6-(lipoyl)lysine + H+  (cytosol)
   Genes: dax:FDQ92_01000 or nfa:NFA_16860

36. rxn02425
   H2O + L-methylmalonyl-CoA -> CoA + H+ + Methylmalonate  (cytosol)
   Genes: nsl:BOX37_14795 or srj:SRO_5023

37. Aconitate Hydratase, Glyoxysome, EC 4.2.1.3
   Citrate <-> Isocitrate  (cytosol)
   Genes: ncy:NOCYR_2622 or rop:ROP_00660

38. glutathione-disulfide reductase, EC 1.8.1.7
   NADH + H+ + Oxidized glutathione <-> NAD + 2 GSH  (cytosol)
   Genes: mzh:Mzhil_1631

39. Acylphosphatase, EC 3.6.1.7
   1,3-Bisphospho-D-glycerate + H2O -> Phosphate + H+ + 3-Phosphoglycerate  (cytosol)
   Genes: pecq:AD017_30410 or nfa:NFA_41730

40. N-acyl-L-homoserine-lactone lactonohydrolase, EC 3.1.1.81
   N-Acyl-L-homoserine lactone + H2O <-> N-Acyl-L-homoserine + H+  (cytosol)
   Genes: rfs:C1I64_17415 or nsl:BOX37_32035 or nfa:NFA_55920

41. Pled, EC 2.7.7.65
   2 GTP <-> cdiGMP + 2 PPi + 2 H+  (cytosol)
   Genes: wma:WM2015_2827 or pcay:FRD00_14370 or pbh:AAW51_0027 or mbu:Mbur_1899 or mcw:A8L33_06330 or din:Selin_1616 or mnr:ACZ75_01145 or ara:Arad_1885 or paco:AACT_2886 or bsed:DN745_08300 or llu:AKJ09_05235 or amyy:YIM_28115 or slac:SKTS_23530 or ase:ACPL_3942 or nde:NIDE0390 or mpy:Mpsy_1340 or pep:AQ505_20000

42. Phosphodiesterase (Misleading), EC 3.1.4.52
   H2O + cdiGMP <-> 5'-Phosphoguanylyl(3'->5')guanosine + H+  (cytosol)
   Genes: cak:Caul_4493

43. R04592, EC 1.3.99.-
   FAD + (25S)-3alpha,7alpha,12alpha-Trihydroxy-5beta-cholestan-26-oyl-CoA <-> 3alpha,7alpha,12alpha-Trihydroxy-5beta-cholest-24-enoyl-CoA + FADH2  (cytosol)
   Genes: mva:Mvan_2342 or mjl:Mjls_4688 or nod:FOH10_24015 or mlb:MLBr02563

44. rxn03129, EC 1.3.99.-
   3alpha,7alpha-Dihydroxy-5beta-cholestanoyl-CoA + FAD <-> 3alpha,7alpha-Dihydroxy-5beta-cholest-24-enoyl-CoA + FADH2  (cytosol)
   Genes: mva:Mvan_2342 or mjl:Mjls_4688 or nod:FOH10_24015 or mlb:MLBr02563

45. All-Trans-8'-Apo-Beta-Carotenal:Oxygen 15,15'-Oxidoreductase (Bond-Cleaving), EC 1.13.11.75, 1.14.99.41
   8'-Apo-beta-caroten-8'-al + O2 -> (2E,4E,6E)-2,6-Dimethylocta-2,4,6-trienedial + Retinal  (cytosol)
   Genes: let:O77CONTIG1_03589 or nbr:O3I_034185

46. tRNA-guanine:queuine tRNA-ribosyltransferase, EC 2.4.2.29
   Base Q + tRNA guanine <-> tRNA queuine + Guanine  (cytosol)
   Genes: nfr:ERS450000_03982

47. rxn07391
   beta-Carotene -> Isorenieratene + 8 H+  (cytosol)
   Genes: rrz:CS378_19450 or hoh:Hoch_2162 or nfa:NFA_3040

48. Monocarboxylic acid amide amidohydrolase, EC 3.5.1.4
   Monocarboxylic acid amide + H2O <-> NH3 + Carboxylic acid  (cytosol)
   Genes: ncy:NOCYR_5286 or noz:DMB37_30450 or mvq:MYVA_1393 or vei:Veis_0353 or nfr:ERS450000_02236 or lagg:B0E33_10030

49. 2-Acylglycerol Acylhydrolase, EC 3.1.1.23
   2-Glyceride + H2O <-> Carboxylic acid + H+ + Glycerol  (cytosol)
   Genes: pdr:H681_15950

50. cardiolipin synthase (periplasmic, n-C18:0)
   2 Phosphatidylglycerol dioctadecanoyl <-> Glycerol + cardiolipin tetraoctadecanoyl  (cytosol)

51. cardiolipin hydrolase (periplasm, n-C18:0)
   cardiolipin tetraoctadecanoyl + H2O <-> 1,2-dioctadecanoyl-sn-glycerol 3-phosphate + Phosphatidylglycerol dioctadecanoyl  (cytosol)

52. 1-octadecanoyl-sn-glycerol 3-phosphate O-acyltransferase (n-C18:0), EC 2.3.1.51
   1-octadecanoyl-sn-glycerol 3-phosphate + 2 H+ + Octadecanoyl-ACP <-> 1,2-dioctadecanoyl-sn-glycerol 3-phosphate + ACP  (cytosol)

53. glycerol-3-phosphate acyltransferase (C18:0), EC 2.3.1.15
   Octadecanoyl-ACP + H+ + Glycerol-3-phosphate <-> 1-octadecanoyl-sn-glycerol 3-phosphate + ACP  (cytosol)

54. 1-tetradecanoyl-sn-glycerol 3-phosphate O-acyltransferase (n-C14:0), EC 2.3.1.51
   1-tetradecanoyl-sn-glycerol 3-phosphate + H+ + Myristoyl-ACP <-> 1,2-ditetradecanoyl-sn-glycerol 3-phosphate + ACP  (cytosol)

55. glycerol-3-phosphate acyltransferase (C14:0), EC 2.3.1.15
   Glycerol-3-phosphate + Myristoyl-ACP <-> ACP + 1-tetradecanoyl-sn-glycerol 3-phosphate  (cytosol)

56. Fatty Acid Biosynthesis (N-C18:0)
   16 NADPH + 15 H+ + Acetoacetyl-ACP + 7 Malonyl-acyl-carrierprotein- <-> 8 H2O + 16 NADP + 7 CO2 + 7 ACP + Octadecanoyl-ACP  (cytosol)

57. CDP-diacylglycerol synthetase (n-C14:0), EC 2.7.7.41
   1,2-ditetradecanoyl-sn-glycerol 3-phosphate + CTP <-> CDP-1,2-ditetradecanoylglycerol + PPi + H+  (cytosol)

58. Phosphatidylglycerol synthase (n-C14:0), EC 2.7.8.5
   Glycerol-3-phosphate + CDP-1,2-ditetradecanoylglycerol <-> CMP + Phosphatidylglycerophosphate ditetradecanoyl  (cytosol)

59. Lipid composition
   0.005 Phosphatidylglycerophosphate ditetradecanoyl + 0.005 Phosphatidylglycerophosphate dihexadecanoyl + 0.005 Phosphatidylglycerol dioctadecanoyl + 0.005 Diglucosyl-1,2 dipalmitoylglycerol + 0.005 Diglucosyl-1,2 dimyristoylglycerol + 0.005 Monoglucosyl-1,2 dipalmitoylglycerol + 0.005 Monoglucosyl-1,2 dimyristoylglycerol -> Lipid  (cytosol)

60. diacylglycerol kinase (n-C14:0), EC 2.7.1.107
   ATP + 1,2-Diacyl-sn-glycerol ditetradecanoyl <-> ADP + 1,2-ditetradecanoyl-sn-glycerol 3-phosphate  (cytosol)

61. ATP:N-acetyl-D-glucosamine 1-phosphotransferase, EC 2.7.1.162
   N-Acetyl-beta-D-glucosamine + ATP <-> 2-acetamido-2-deoxy-1-O-phosphonato-alpha-D-glucopyranose + ADP + H+  (cytosol)
   Genes: snj:A7E77_14290 or ase:ACPL_755 or saz:Sama_2815 or mbas:ALGA_0544

62. (S)-2-Acetolactate pyruvate-lyase (carboxylating), EC 2.2.1.6
   Pyruvate + 2-Hydroxyethyl-ThPP <-> TPP + (2S)-2-hydroxy-2-methyl-3-oxobutanoate  (cytosol)
   Genes: gor:KTR9_3968 or fre:Franean1_3698 or nfa:NFA_42320 or nfr:ERS450000_01074 or nfa:NFA_42310

63. (S)-2-Aceto-2-hydroxybutanoate pyruvate-lyase (carboxylating), EC 2.2.1.6
   2-Oxobutyrate + 2-Hydroxyethyl-ThPP <-> TPP + 2-Aceto-2-hydroxybutanoate  (cytosol)
   Genes: gor:KTR9_3968 or fre:Franean1_3698 or nfa:NFA_42320 or nfr:ERS450000_01074 or nfa:NFA_42310

64. 2-Acetolactate pyruvate-lyase (carboxylating), EC 2.2.1.6
   Pyruvate + 2-Hydroxyethyl-ThPP <-> TPP + ALCTT  (cytosol)
   Genes: gor:KTR9_3968 or fre:Franean1_3698 or nfa:NFA_42320 or nfr:ERS450000_01074 or nfa:NFA_42310

65. 2-dehydro-L-idonate:NADP+ 5-oxidoreductase, EC 1.1.1.274
   2-Dehydro-D-galactonate + NADP <-> 2,5-diketo-D-gluconate + NADPH + H+  (cytosol)
   Genes: nfa:NFA_6720 or alo:CRK56180 or gom:D7316_04254

66. Glucose 6-Phosphate Dehydrogenase (G6P-A), EC 1.1.1.49
   NADP + 6-O-phosphonato-alpha-D-glucopyranose <-> NADPH + H+ + 6-phospho-D-glucono-1-5-lactone  (cytosol)
   Genes: nfa:NFA_35750

67. ferreirin:NADP+ oxidoreductase, EC 1.3.1.45
   Dehydroferreirin + NADPH + 2 H+ <-> Ferreirin + NADP  (cytosol)
   Genes: kal:KALB_4835

68. NADH:(quinone-acceptor) oxidoreductase, EC 1.6.5.2
   Vitamin K + NADH + H+ <-> Reduced Vitamin K + NAD  (cytosol)
   Genes: fal:FRAAL3620 or nod:FOH10_23105 or strc:AA958_07345 or dtu:Dtur_0330 or chz:CHSO_2553 or dat:HRM2_16600 or sphi:TS85_02600 or psea:WY02_19585 or sbe:RAAC3_TM7C01G0130 or cig:E7741_11675

69. Acyl-CoA:methylmalonyl-CoA C-acyltransferase (decarboxylating, oxoacyl- and enoyl-reducing), EC 2.3.1.111
   NADPH + 4 H+ + L-methylmalonyl-CoA + Acyl-CoA <-> Multi-methyl-branched acyl-CoA + H2O + NADP + CoA + CO2  (cytosol)
   Genes: fal:FRAAL1289 or srt:Srot_0318 or mshg:MSG_01621

70. 4a-hydroxytetrahydrobiopterin hydro-lyase, EC 4.2.1.96
   4a-Hydroxytetrahydrobiopterin <-> Dihydrobiopterin + H2O  (cytosol)
   Genes: rhw:BFN03_02565 or gav:C5O27_02275 or ams:AMIS_80690

71. Se-Adenosylselenohomocysteine hydrolase, EC 3.3.1.1
   Se-Adenosylselenohomocysteine + H2O <-> Selenohomocysteine + Adenosine  (cytosol)
   Genes: nfa:NFA_46130 or osp:Odosp_1429

72. L-Serine hydro-lyase (adding homocysteine), EC 4.2.1.22
   L-Serine + Selenohomocysteine <-> H2O + Selenocystathionine  (cytosol)
   Genes: nfa:NFA_48320 or nfr:ERS450000_05046

73. 3'(2'),5'-BISPHOSPHATE-NUCLEOTIDASE-RXN, EC 3.1.3.7
   H2O + Adenosine 3-5-bisphosphate -> Phosphate + AMP  (cytosol)
   Genes: kst:KSMBR1_2007 or nfr:ERS450000_05218 or nfr:ERS450000_05883 or dal:Dalk_2742

74. Dolichyl-phosphate-D-mannose:protein O-D-mannosyltransferase, EC 2.4.1.109
   Protein serine + Dolichyl phosphate D-mannose <-> O-D-Mannosylprotein + H+ + Dolichyl phosphate  (cytosol)
   Genes: nfr:ERS450000_04998

75. 7,8-Dihydrobiopterin:NADP+ oxidoreductase, EC 1.1.1.153
   7,8-Dihydrobiopterin + NADP <-> Sepiapterin + NADPH + H+  (cytosol)
   Genes: ccro:CMC5_043940

76. Purine-Nucleoside:Phosphate Ribosyltransferase, EC 2.4.2.1
   Purine + Ribose 1-phosphate -> Nebularine + Phosphate  (cytosol)
   Genes: nfa:NFA_9610

77. 1.3.1.10-RXN, EC 1.3.1.104, 1.3.1.39
   Acyl-[acyl-carrier protein] + NADP <-> trans-2,3-Dehydroacyl-[acyl-carrier protein] + NADPH + H+  (cytosol)
   Genes: caba:SBC2_30110

78. 15-cis-phytoene:plastoquinone oxidoreductase, EC 1.3.5.5
   2 Plastoquinone + 15-cis-Phytoene <-> (6E,10Z,12E,14E,16Z,18E,20E,22Z,26E)-2,6,10,14,19,23,27,31-octamethyldotriaconta-2,6,10,12,14,16,18,20,22,26,30-undecaene + 2 Plastoquinol  (cytosol)
   Genes: ctm:Cabther_A0268

79. R07510, EC 1.14.99.-
   15-cis-Phytoene -> 9,9'-Di-cis-zeta-carotene + 4 H+  (cytosol)
   Genes: ctm:Cabther_A0268

80. R05617_c
   14 Farnesylfarnesylgeraniol + 37 1-4-Dihydroxy-2-naphthoate <-> 27 CO2 + 14 PPi + 135 H+ + 47 2dmmq7  (cytosol)
   Genes: nfr:ERS450000_04740

81. Geranylgeranyl Reductase
   NADPH + 5 H+ + Geranylgeranyl diphosphate <-> NADP + Phytyl diphosphate  (cytosol)
   Genes: rid:RIdsm_01785 or mpur:MARPU_13980

82. Udp Glucose Nad 6 Oxidoreductase
   H2O + NAD + UDP-glucose -> NADH + 4 H+ + UDPglucuronate  (cytosol)
   Genes: nfa:NFA_54240

83. (5-L-Glutamyl)-Peptide:Se-Methylselenocysteine 5-Glutamyltransferase, EC 2.3.2.2
   Se-Methylselenocysteine + (5-L-Glutamyl)-peptide <-> 5-L-Glutamyl-Se-methylselenocysteine + Peptide  (cytosol)
   Genes: amd:AMED_0106 or nfr:ERS450000_00459

84. gamma-glutamyltranspeptidase family protein, EC 2.3.2.2
   Leukotriene C4 + H2O <-> LTD4 + 2-Aminoglutaric acid  (cytosol)
   Genes: amd:AMED_0106 or nfr:ERS450000_00459

85. Gamma Glutamyl Beta Aminopropiononitrile Amidohydrolase
   2-Aminoglutaric acid + H+ + L-3-Cyanoalanine -> gamma-Glutamyl-3-aminopropiononitrile + H2O + CO2  (cytosol)
   Genes: amd:AMED_0106 or nfr:ERS450000_00459

86. Histidinol dehydrogenase, EC 1.1.1.23
   H2O + 2 NAD + L-Histidinol <-> 2 NADH + 3 H+ + L-Histidine  (cytosol)
   Genes: nfr:ERS450000_02268 or cdf:CD630_15820

87. acetyl-CoA:phosphinothricin N-acetyltransferase, EC 2.3.1.183
   L-2-Amino-4-(hydroxymethylphosphinyl)butanoate + Acetyl-CoA <-> N-Acetylphinothricin + CoA + H+  (cytosol)
   Genes: mmw:Mmwyl1_0488

88. R07981_c
   2 1,3,7-Trimethyluric acid + 2 H2O + 3 O2 + 4 H+ -> 2 3,6,8-Trimethylallantoin + 2 CO2 + 2 H2O2  (cytosol)
   Genes: nfa:NFA_52420

89. UDP-N-acetyl-D-glucosamine:protein-O-beta-N-acetyl-D-glucosaminyl transferase, EC 2.4.1.255
   [Protein]-L-serine + UDP-N-acetylglucosamine <-> [Protein]-3-O-(N-acetyl-D-glucosaminyl)-L-serine + UDP  (cytosol)
   Genes: maes:Ga0123461_0180

90. Carnitine O-Acetyltransferase, EC 2.3.1.7
   Carnitine + Acetyl-CoA <-> O-Acetylcarnitine + CoA  (cytosol)
   Genes: nfa:NFA_31870 or fsy:FsymDg_4262

91. Nicotinate Nucleotide Pyrophosphate Phosphoribosyltransferase Carboxylating
   3 Quinolinate + H+ + 5 PRPP -> 13 CO + 6 PPi + 3 Nicotinate ribonucleotide  (cytosol)
   Genes: nfa:NFA_18390

92. Plastoquinol:oxidized-plastocyanin oxidoreductase, EC 1.10.9.1
   Plastoquinol-9 + 2 Oxidized plastocyanin <-> Plastoquinone A + 2 Reduced plastocyanin + 2 H+  (cytosol)
   Genes: bfa:Bfae_09350

93. Plastoquinol:oxidized-plastocyanin oxidoreductase, EC 1.10.9.1
   Plastoquinol-1 + 2 Oxidized plastocyanin <-> Plastoquinone-1 + 2 H+ + 2 Reduced plastocyanin  (cytosol)
   Genes: bfa:Bfae_09350

94. 2-Methyl-3-oxopropanoate:NAD+ oxidoreductase (CoA-propanoylating), EC 1.2.1.27
   3-Oxo-2-methylpropanoate + NAD + CoA <-> NADH + CO2 + Propionyl-CoA  (cytosol)
   Genes: nbr:O3I_006095

95. [enzyme]-S-sulfanylcysteine:tRNA-uridine sulfurtransferase(ATP-hydrolysing), EC 2.8.1.4
   tRNA uridine + C15812 + ATP <-> tRNA containing s2U + C15811 + PPi + AMP  (cytosol)
   Genes: nfr:ERS450000_05643

96. Os03g0599800 protein, EC 5.4.99.30
   UDP-L-arabinofuranose <-> UDP-L-arabinose  (cytosol)
   Genes: nfa:NFA_1760

97. Atp:L-Selenomethione S-Adenosyltransferase, EC 2.5.1.6
   H2O + ATP + Selenomethionine <-> Se-Adenosylselenomethionine + Phosphate + PPi + H+  (cytosol)
   Genes: nfa:NFA_36130

98. 4-(phosphonooxy)threonine:NAD oxidoreductase, EC 1.1.1.262
   NAD + 4-(Phosphonooxy)-threonine -> NADH + CO2 + 3-Amino-2-oxopropyl phosphate  (cytosol)
   Genes: rhj:HZY79_12550

99. Glycodeoxycholate amidohydrolase, EC 3.5.1.24
   Glycodeoxycholate + H2O <-> Deoxycholate + Glycine  (cytosol)
   Genes: ops:A8A54_06885

100. Taurodeoxycholate amidohydrolase, EC 3.5.1.24
   Taurodeoxycholate + H2O <-> Taurine + Deoxycholate  (cytosol)
   Genes: ops:A8A54_06885

101. rxn01267
   H+ + Quinolinate -> CO2 + Niacin  (cytosol)

102. palmitoyl-UDP-glucosyltransferase (monoglucosyl)
   1,2-Diacyl-sn-glycerol dihexadecanoyl + UDP-glucose <-> UDP + Monoglucosyl-1,2 dipalmitoylglycerol  (cytosol)

103. palmitoyl-UDP-glucosyltransferase (diglucosyl)
   Monoglucosyl-1,2 dipalmitoylglycerol + UDP-glucose <-> Diglucosyl-1,2 dipalmitoylglycerol + UDP  (cytosol)

104. RNA transcription
   0.5 CTP + 0.5 UTP + 2 ATP + 0.5 GTP + H2O -> RNA transcription + 2 ADP + 2 Phosphate + PPi  (cytosol)

105. myristoyl-UDP-glucosyltransferase (monoglucosyl)
   1,2-Diacyl-sn-glycerol ditetradecanoyl + UDP-glucose <-> UDP + Monoglucosyl-1,2 dimyristoylglycerol  (cytosol)

106. myristoyl-UDP-glucosyltransferase (diglucosyl)
   Monoglucosyl-1,2 dimyristoylglycerol + UDP-glucose <-> Diglucosyl-1,2 dimyristoylglycerol + UDP  (cytosol)

107. Sodium Pump, EC 3.6.3.9, 7.2.2.l
   H2O [extracellular] + ATP [cytosol] + 2 K+ [extracellular] + 3 Na+ [extracellular] <-> 2 K+ [cytosol] + ADP [cytosol] + Phosphate [cytosol] + H+ [cytosol] + 3 Na+ [cytosol]

108. DNA replication
   dATP + 0.5 dCTP + TTP + 0.5 dGTP + 4 ATP + H2O -> DNA replication + 4 ADP + 4 Phosphate + PPi  (cytosol)

109. diacylglycerol kinase (n-C16:0), EC 2.7.1.107
   ATP + 1,2-Diacyl-sn-glycerol dihexadecanoyl <-> ADP + 1,2-dihexadecanoyl-sn-glycerol 3-phosphate  (cytosol)

110. CDP-diacylglycerol synthetase (n-C16:0), EC 2.7.7.41
   1,2-dihexadecanoyl-sn-glycerol 3-phosphate + CTP <-> CDP-1,2-dihexadecanoylglycerol + PPi + H+  (cytosol)

111. Phosphatidylglycerol synthase (n-C16:0), EC 2.7.8.5
   Glycerol-3-phosphate + CDP-1,2-dihexadecanoylglycerol <-> CMP + Phosphatidylglycerophosphate dihexadecanoyl  (cytosol)

112. Phospholipase A1 (phosphatidate, n-C16:0) (periplasm), EC 3.1.1.32
   H2O + 1,2-dihexadecanoyl-sn-glycerol 3-phosphate <-> H+ + Palmitate + 2-hexadecanoyl-sn-glycerol 3-phosphate  (cytosol)

113. Lysophospholipase L2 (2-acylglycerophosphotidate, n-C16:0), EC 3.1.1.5
   2-hexadecanoyl-sn-glycerol 3-phosphate + H2O <-> 2 H+ + Glycerol-3-phosphate + Palmitate  (cytosol)

114. Cofactor Pool
   0.005 BIOT + 0.005 PAN + 0.005 Pyridoxol + 0.005 Folate + 0.005 Nicotinamide + 0.005 ABEE + 0.005 Riboflavin + 0.005 Thiamin + 0.005 Co2+ + 0.005 Mn2+ + 0.005 Mg + 0.005 Na+ + 0.005 Ca2+ + 0.005 Fe2+ + 0.005 K+ + 0.005 Cl- + 0.005 Acetyl-CoA + 0.0005 CoA + 0.0005 FAD + 0.005 NAD + 0.005 NADH + 0.005 NADP + 0.005 NADPH + 0.005 ATP + 0.005 ADP + 0.5 Phosphate + 0.005 PPi + 0.005 GTP + 0.005 GDP -> Cofactor Pool  (cytosol)

115. Cytochrome C Oxidase, EC 1.7.2.1, 1.9.3.1
   4 Cytochrome c2+ + O2 + 4 H+ <-> 4 Cytochrome c3+ + 2 H2O  (cytosol)
   Genes: nfa:NFA_11940 or cqf:GBG65_17490 or nfr:ERS450000_02388 or nfa:NFA_42940 or nfr:ERS450000_02406

116. Nitrite:(acceptor) oxidoreductase, EC 1.7.99.4
   H2O + Nitrite + 2 Cytochrome c3+ <-> 3 H+ + 2 Cytochrome c2+ + Nitrate  (cytosol)
   Genes: nfr:ERS450000_05382 or mtu:Rv1736c or nfa:NFA_45490 or nfa:NFA_45520

117. AMP,sulfite:(acceptor) oxidoreductase, EC 1.8.99.2
   AMP + 2 Cytochrome c3+ + Selenite <-> 2 Cytochrome c2+ + Adenylylselenate  (cytosol)
   Genes: hals:D7D81_17750 or dku:Desku_1950

118. ATP:adenylylsulfate 3'-phosphotransferase, EC 2.7.1.25
   ATP + Adenylylselenate <-> 3'-Phosphoadenylylselenate + ADP + H+  (cytosol)
   Genes: rpa:RPA0753 or bbt:BBta_6984 or nfr:ERS450000_01644 or azc:AZC_0928 or alus:STSP2_00020 or gak:X907_0578

119. Acetyl-Coa Carboxylase (Biotin-Dependent), EC 6.4.1.2
   Carboxybiotin-carboxyl-carrier protein + Acetyl-CoA <-> Malonyl-CoA + Holo-[carboxylase]  (cytosol)
   Genes: nfa:NFA_16180 or lfr:LC40_0226

120. biotin carboxylase, EC 6.3.4.14
   ATP + H2CO3 + Holo-[carboxylase] <-> ADP + Phosphate + H+ + Carboxybiotin-carboxyl-carrier protein  (cytosol)
   Genes: mthn:4412656_00708 or nfr:ERS450000_04853 or noz:DMB37_38030 or nfa:NFA_9890 or sclf:BB341_09560